One subsystem of NT5008 (franciscozorrilla/melanie_screen_GEMs), a genome-scale metabolic model of an organism or community that the file does not name: 3 reactions.
The model file names no subsystems; reactions are grouped by the subsystem or pathway that their identifiers have in BiGG, VMH, KEGG or MetaCyc, so a group may be only a fragment of its pathway.

1. Betaine-aldehyde dehydrogenase, EC 1.2.1.8
   Betaine aldehyde + H2O + NAD+ => Glycine betaine + 2 H+ + NADH  (cytosol)

2. Betaine-homocysteine S-methyltransferase, EC 2.1.1.5
   Glycine betaine + L-Homocysteine => L-Methionine + N,N-Dimethylglycine  (cytosol)

3. DMGDH
   FAD + H2O + N,N-Dimethylglycine <=> FADH2 + Formaldehyde + Sarcosine  (cytosol)

Subsystem: Glycine, serine and threonine metabolism